# Base excision repair - Lacticaseibacillus paracasei subsp. paracasei
KEGG pathway lpap03410
Organism: Lacticaseibacillus paracasei subsp. paracasei (Prokaryotes > Bacteria > Bacilli > Lacticaseibacillus)
Genes are placed on KEGG's reference pathway by orthology. The organism may not use every step.
Class: Genetic Information Processing > Replication and repair

## Genes
LBPC_1405: endonuclease III [K10773; EC 3.2.2.-, 4.2.99.18]
LBPC_0934: uracil-DNA glycosylase [K03648; EC 3.2.2.27]
LBPC_0608: A/G-specific DNA glycosylase [K03575; EC 3.2.2.31]
LBPC_1469: 3-methyladenine DNA glycosylase [K03652; EC 3.2.2.21]
LBPC_1629: formamidopyrimidine-DNA glycosylase [K10563; EC 3.2.2.23, 4.2.99.18]
LBPC_0397: 3-methyladenine DNA glycosylase [K01246; EC 3.2.2.20]
LBPC_2143: DNA-3-methyladenine glycosylase [K01246; EC 3.2.2.20]
LBPC_0940: exodeoxyribonuclease III [K01142; EC 3.1.11.2]
LBPC_1447: endonuclease IV [K01151; EC 3.1.21.2]
LBPC_1630: DNA polymerase I [K02335; EC 2.7.7.7]
LBPC_1481: single-stranded DNA-specific exonuclease [K07462; EC 3.1.-.-]
LBPC_0991: DNA ligase [K01972; EC 6.5.1.2]
